One subsystem of YL31 (AGStecher/OMM12-Resource), a genome-scale metabolic model of Flavonifractor plautii: 18 reactions and 1 gene.

1. Tryptamine:oxygen oxidoreductase(deaminating)(flavin-containing), EC 1.4.3.4, 1.4.3.9
   H2O + O2 + Tryptamine -> H2O2 + NH3 + Indoleacetaldehyde  (cytosol)
   Genes: QQR07207_1

2. Tyramine:oxygen oxidoreductase(deaminating)(flavin-containing), EC 1.4.3.4, 1.4.3.9
   H2O + O2 + Tyramine -> H2O2 + NH3 + 4-Hydroxyphenylacetaldehyde  (cytosol)
   Genes: QQR07207_1

3. Aminoacetone:oxygen oxidoreductase(deaminating)(flavin-containing), EC 1.4.3.4, 1.4.3.9
   H2O + O2 + Aminoacetone -> H2O2 + NH3 + 2-Oxopropanal  (cytosol)
   Genes: QQR07207_1

4. 4-[(1R)-2-Amino-1-hydroxyethyl]-1,2-benzenediol:oxygen oxidoreductase(deaminating)(flavin-containing), EC 1.4.3.4, 1.4.3.9
   H2O + O2 + Arterenol -> H2O2 + NH3 + 3,4-Dihydroxymandelaldehyde  (cytosol)
   Genes: QQR07207_1

5. Phenethylamine:oxygen oxidoreductase (deaminating), EC 1.4.3.4, 1.4.3.9
   H2O + O2 + Phenethylamine -> H2O2 + NH3 + alpha-Tolualdehyde  (cytosol)
   Genes: QQR07207_1

6. 5-Hydroxytryptamine:oxygen oxidoreductase(deaminating)(flavin-containing), EC 1.4.3.4, 1.4.3.9
   H2O + O2 + Serotonin -> H2O2 + NH3 + 5-Hydroxyindoleacetaldehyde  (cytosol)
   Genes: QQR07207_1

7. 4-[(1R)-1-Hydroxy-2-(methylamino)ethyl]-1,2-benzenediol:oxygen oxidoreductase(deaminating)(flavin-containing), EC 1.4.3.4, 1.4.3.9
   H2O + O2 + L-Adrenaline -> H2O2 + Methanamine + 3,4-Dihydroxymandelaldehyde  (cytosol)
   Genes: QQR07207_1

8. N-Acetylputrescine:oxygen oxidoreductase(deaminating)(flavin-containing), EC 1.4.3.4, 1.4.3.9
   H2O + O2 + N-Acetylputrescine -> H2O2 + NH3 + N4-Acetylaminobutanal  (cytosol)
   Genes: QQR07207_1

9. 4-(2-Aminoethyl)-1,2-benzenediol:oxygen oxidoreductase(deaminating)(flavin-containing), EC 1.4.3.4, 1.4.3.9
   H2O + O2 + Dopamine -> H2O2 + NH3 + Protocatechuatealdehyde  (cytosol)
   Genes: QQR07207_1

10. N-Methylhistamine:oxygen oxidoreductase (deaminating) (copper-containing), EC 1.4.3.4, 1.4.3.9
   H2O + O2 + 3-Methylhistamine -> H2O2 + NH3 + Methylimidazoleacetaldehyde  (cytosol)
   Genes: QQR07207_1

11. 3-Methoxytyramine:oxygen oxidoreductase (deaminating) (copper-containing), EC 1.4.3.4, 1.4.3.9
   H2O + O2 + 3-Methoxytyramine -> H2O2 + NH3 + 3-Methoxy-4-hydroxyphenylacetaldehyde  (cytosol)
   Genes: QQR07207_1

12. L-Normetanephrine:oxygen oxidoreductase (deaminating) (copper-containing), EC 1.4.3.4, 1.4.3.9
   H2O + O2 + L-Normetanephrine -> H2O2 + NH3 + 3-Methoxy-4-hydroxyphenylglycolaldehyde  (cytosol)
   Genes: QQR07207_1

13. L-Metanephrine:oxygen oxidoreductase (deaminating) (flavin-containing), EC 1.4.3.4, 1.4.3.9
   H2O + O2 + L-Metanephrine -> H2O2 + Methanamine + 3-Methoxy-4-hydroxyphenylglycolaldehyde  (cytosol)
   Genes: QQR07207_1

14. 3-Hydroxykynurenamine:oxygen oxidoreductase(deaminating)(flavin-containing), EC 1.4.3.4, 1.4.3.9
   O2 + 3-Hydroxykynurenamine -> H2O2 + NH3 + Quinoline-4,8-diol  (cytosol)
   Genes: QQR07207_1

15. 5-Hydroxykynurenamine:oxygen oxidoreductase(deaminating)(flavin-containing), EC 1.4.3.4, 1.4.3.9
   O2 + 5-Hydroxykynurenamine -> H2O2 + NH3 + Quinoline-4,6-diol  (cytosol)
   Genes: QQR07207_1

16. didemethylcitalopram:oxygen oxidoreductase(deaminating)(flavin-containing), EC 1.4.3.4, 1.4.3.9
   H2O + O2 + Didemethylcitalopram -> H2O2 + NH3 + Citalopram aldehyde  (cytosol)
   Genes: QQR07207_1

17. Citalopram:oxygen oxidoreductase(deaminating)(flavin-containing), EC 1.4.3.4, 1.4.3.9
   H2O + O2 + Citalopram -> H2O2 + Citalopram aldehyde + (CH3)2NH  (cytosol)
   Genes: QQR07207_1

18. Demethylcitalopram:oxygen oxidoreductase(deaminating)(flavin-containing), EC 1.4.3.4, 1.4.3.9
   H2O + O2 + Demethylcitalopram -> H2O2 + Methanamine + Citalopram aldehyde  (cytosol)
   Genes: QQR07207_1

Subsystem: L-tryptophan degradation VI (via tryptamine)